The Consensus Genome-Scale Metabolic Model of Yeast (hongzhonglu/digital_cell_course): Glyoxylate and dicarboxylate metabolism
Organism: Saccharomyces cerevisiae S288C
7 reactions and 3 genes.

1. catalase, EC 1.11.1.6
   2 hydrogen peroxide => 2 H2O + oxygen  (cytoplasm)
   Genes: CTT1
   Evidence: PMID 3536508
   KEGG R00009; MetaNetX MNXR96455
   Note: KEGG ID curated (PR #220)

2. formate dehydrogenase, EC 1.2.1.2
   formate + NAD => CO2 + NADH  (cytoplasm)
   Genes: FDH1
   KEGG R00519; MetaNetX MNXR99475

3. oxalate:CoA ligase (AMP-forming), EC 6.-.-.-
   ATP + CoA + Oxalate <=> AMP + diphosphate + Oxalyl-CoA  (peroxisome)
   Genes: PCS60
   KEGG R01558; MetaNetX MNXR102232
   Note: added after new annotation (PR #142)

4. 2-phosphoglycolate phosphohydrolase, EC 3.1.3.18
   H2O + 2-phosphoglycolate => phosphate + glycolate  (cytoplasm)
   KEGG R01334; MetaNetX MNXR102543
   Note: added after the Biolog update (PR #149); rhea:14369;2-phosphoglycolate_P Source

5. 3-oxalomalate glyoxylate-lyase (oxaloacetate-forming), EC 4.1.3.13
   3-oxalomalate(3-) <=> glyoxylate + oxaloacetate  (cytoplasm)
   KEGG R00477; MetaNetX MNXR106549
   Note: added after the Biolog update (PR #149); rhea:22032;3-oxalomalate(3-)_C Source

6. seed:rxn00681
   CoA + H+ + 2-hydroxyglutarate <=> glyoxylate + H2O + propionyl-CoA  (cytoplasm)
   MetaNetX MNXR134240
   Note: metabolites observed in metabolomics data (PR #156) | model.S(400,3932) curated (PR #222) | model.S(601,3932) curated (PR #222) | model.S(610,3932) curated (PR #222)

7. malate/beta-methylmalate synthase, EC 2.3.3.-
   glyoxylate + H2O + propionyl-CoA => CoA + H+ + (2R,3S)-3-methylmalate  (cytoplasm)
   MetaNetX MNXR121603
   Note: metabolites observed in metabolomics data (PR #156)

Genes: CTT1, FDH1, PCS60